One subsystem of CAG-269_sp904384245 (ParkinsonLab/Chicken_microbiome), a genome-scale metabolic model of an organism or community that the file does not name: 75 reactions and 6 genes.

- ATP + CoA + Butyrate → PPi + H+ + AMP + Butyryl-CoA in the cytosol. Butanoate:CoA ligase (AMP-forming) (EC 6.2.1.3), no gene assigned.
- ATP + CoA + Palmitate → PPi + H+ + AMP + Palmitoyl-CoA in the cytosol. Palmitate:CoA ligase (AMP-forming) (EC 6.2.1.3), no gene assigned.
- ATP + CoA + fa1 → PPi + AMP + fa1coa in the cytosol. FACOAL140(ISO) (EC 6.2.1.3), no gene assigned.
- ATP + CoA + fa4 → PPi + AMP + fa4coa in the cytosol. FACOAL150(anteiso) (EC 6.2.1.3), no gene assigned.
- ATP + CoA + fa3 → PPi + AMP + fa3coa in the cytosol. FACOAL150(ISO) (EC 6.2.1.3), no gene assigned.
- ATP + CoA + fa6 → PPi + AMP + fa6coa in the cytosol. FACOAL160(ISO) (EC 6.2.1.3), no gene assigned.
- ATP + CoA + fa12 → PPi + AMP + fa12coa in the cytosol. FACOAL170(anteiso) (EC 6.2.1.3), no gene assigned.
- ATP + CoA + fa11 → PPi + AMP + fa11coa in the cytosol. FACOAL170(ISO) (EC 6.2.1.3), no gene assigned.
- (R)-3-Hydroxybutanoyl-[acyl-carrier protein] → H2O + But-2-enoyl-[acyl-carrier protein] in the cytosol. (3R)-3-Hydroxybutanoyl-[acyl-carrier-protein] hydro-lyase (EC 4.2.1.59, 4.2.1.58, 4.2.1.60, 4.2.1.61), no gene assigned.
- (R)-3-Hydroxyacyl-[acyl-carrier protein] ⇌ H2O + But-2-enoyl-[acyl-carrier protein] in the cytosol. 3-hydroxyacyl-[acyl-carrier-protein] dehydratase (n-C4:0) (EC 4.2.1.59, 4.2.1.58, 4.2.1.60, 4.2.1.61), no gene assigned.
- D-3-Hydroxyhexanoyl-[acp] ⇌ H2O + (2E)-Hexenoyl-[acp] in the cytosol. (3R)-3-Hydroxybutanoyl-[acyl-carrier-protein] hydro-lyase (EC 2.3.1.85, 2.3.1.86), encoded by k141_244_6061_6792 or k141_342_10596_9121.
- H+ + NADPH + (2E)-Hexenoyl-[acp] → NADP + Hexanoyl-ACP in the cytosol. Hexanoyl-[acyl-carrier protein]:oxoacyl- and enoyl-reducing and thioester-hydrolysing) (EC 1.3.1.39, 1.3.1.10), encoded by k141_244_6061_6792 or k141_147_5744_4989.
- H+ + Hexanoyl-ACP + Malonyl-acyl-carrierprotein- → CO2 + 3-oxooctanoyl-acp + ACP in the cytosol. hexanoyl-[acyl-carrier protein]:malonyl-[acyl-carrier-protein] C-acyltransferase (decarboxylating) (EC 2.3.1.179, 2.3.1.41), encoded by k141_244_6061_6792 or k141_342_10596_9121 or k141_244_6920_8146 or k141_244_4059_4934.
- R-3-hydroxypalmitoyl-acyl-carrierprotein- ⇌ H2O + (2E)-Hexadecenoyl-[acp] in the cytosol. (3R)-3-Hydroxypalmitoyl-[acyl-carrier-protein] hydro-lyase (EC 2.3.1.85, 2.3.1.86), encoded by k141_244_6061_6792 or k141_342_10596_9121.
- H+ + NADPH + (2E)-Hexadecenoyl-[acp] ⇌ NADP + Palmitoyl-ACP in the cytosol. trans hexadecenoyl-[acp] reductase (NADPH, B-specific) (EC 1.3.1.39, 1.3.1.10), encoded by k141_147_5744_4989.
- H+ + Malonyl-acyl-carrierprotein- + Palmitoyl-ACP → CO2 + ACP + 3-Oxooctadecanoyl-[acyl-carrier protein] in the cytosol. 3-oxoacyl-[acyl-carrier-protein] synthase (n-C18:0) (EC 2.3.1.179, 2.3.1.41), encoded by k141_244_6920_8146.
- (R)-3-Hydroxydecanoyl-[acyl-carrier protein] ⇌ H2O + (2E)-Decenoyl-[acp] in the cytosol. (3R)-3-Hydroxybutanoyl-[acyl-carrier-protein] hydro-lyase (EC 2.3.1.85, 2.3.1.86), encoded by k141_244_6061_6792 or k141_342_10596_9121.
- (R)-3-Hydroxyoctanoyl-[acyl-carrier protein] → H2O + (2E)-Octenoyl-[acp] in the cytosol. (3R)-3-Hydroxybutanoyl-[acyl-carrier-protein] hydro-lyase (EC 2.3.1.85, 2.3.1.86), encoded by k141_244_6061_6792 or k141_342_10596_9121.
- H+ + NADPH + (2E)-Octenoyl-[acp] → NADP + Octanoyl-ACP in the cytosol. Octanoyl-[acyl-carrier protein]:malonyl-CoA C-acyltransferase(decarboxylating, oxoacyl- and enoyl-reducing and thioester-hydrolysing) (EC 1.3.1.39, 1.3.1.10), encoded by k141_244_6061_6792 or k141_147_5744_4989.
- H+ + Octanoyl-ACP + Malonyl-acyl-carrierprotein- → CO2 + 3-oxodecanoyl-acp + ACP in the cytosol. Octanoyl-[acyl-carrier protein]:malonyl-[acyl-carrier-protein] C-acyltransferase (decarboxylating) (EC 2.3.1.179, 2.3.1.41), encoded by k141_244_6061_6792 or k141_342_10596_9121 or k141_244_6920_8146 or k141_244_4059_4934.
- H2O + Octanoyl-ACP → H+ + ACP + octanoate in the cytosol. fatty-acyl-ACP hydrolase (EC 3.1.2.14), no gene assigned.
- ATP + CoA + octanoate → PPi + H+ + AMP + Octanoyl-CoA in the cytosol. octanoyl-CoA ligase (EC 6.2.1.3), no gene assigned.
- HMA ⇌ H2O + (2E)-Tetradecenoyl-[acp] in the cytosol. (3R)-3-Hydroxypalmitoyl-[acyl-carrier-protein] hydro-lyase (EC 2.3.1.85, 2.3.1.86), encoded by k141_244_6061_6792 or k141_342_10596_9121.
- H+ + Myristoyl-ACP + Malonyl-acyl-carrierprotein- → CO2 + 3-oxohexadecanoyl-acp + ACP in the cytosol. Tetradecanoyl-[acyl-carrier protein]:malonyl-[acyl-carrier-protein] C-acyltransferase (decarboxylating) (EC 2.3.1.179, 2.3.1.41), encoded by k141_244_6061_6792 or k141_342_10596_9121 or k141_244_6920_8146 or k141_244_4059_4934.
- H+ + Butyryl-ACP + Malonyl-acyl-carrierprotein- → CO2 + 3-Oxohexanoyl-[acp] + ACP in the cytosol. butyryl-[acyl-carrier protein]:malonyl-[acyl-carrier-protein] C-acyltransferase (decarboxylating) (EC 2.3.1.179, 2.3.1.41), encoded by k141_244_6061_6792 or k141_342_10596_9121 or k141_244_6920_8146 or k141_244_4059_4934.
- H+ + Decanoyl-ACP + Malonyl-acyl-carrierprotein- → CO2 + 3-oxododecanoyl-acp + ACP in the cytosol. Decanoyl-[acyl-carrier protein]:malonyl-[acyl-carrier-protein] C-acyltransferase (decarboxylating) (EC 2.3.1.179, 2.3.1.41), encoded by k141_244_6061_6792 or k141_342_10596_9121 or k141_244_6920_8146 or k141_244_4059_4934.
- H+ + NADPH + (2E)-Dodecenoyl-[acp] → NADP + Dodecanoyl-ACP in the cytosol. Dodecanoyl-[acyl-carrier protein]: malonyl-CoA C-acyltransferase(decarboxylating, oxoacyl- and enoyl-reducing and thioester-hydrolysing) (EC 1.3.1.39, 1.3.1.10), encoded by k141_244_6061_6792 or k141_147_5744_4989.
- H+ + Dodecanoyl-ACP + Malonyl-acyl-carrierprotein- → CO2 + 3-oxotetradecanoyl-acp + ACP in the cytosol. dodecanoyl-[acyl-carrier-protein]:malonyl-[acyl-carrier-protein] C-acyltransferase (decarboxylating) (EC 2.3.1.179, 2.3.1.41), encoded by k141_244_6061_6792 or k141_342_10596_9121 or k141_244_6920_8146 or k141_244_4059_4934.
- H2O + Dodecanoyl-ACP → H+ + ACP + ddca in the cytosol. Dodecanoyl-[acyl-carrier-protein] hydrolase (EC 3.1.2.21), encoded by k141_215_6390_8156.
- ATP + CoA + ddca → PPi + H+ + AMP + Lauroyl-CoA in the cytosol. acyl-coenzyme A ligase (EC 6.2.1.3), no gene assigned.
- H+ + NADPH + trans-2,3-Dehydroacyl-[acyl-carrier protein] → NADP + Acyl-[acyl-carrier protein] in the cytosol. Acyl-[acyl-carrier protein]:NADP+ oxidoreductase (A-specific) (EC 1.3.1.39, 1.3.1.10), encoded by k141_147_5744_4989.
- R-3-hydroxypalmitoyl-acyl-carrierprotein- ⇌ H2O + 2-Hexadecenoyl-[acyl-carrier protein] in the cytosol. (3R)-3-Hydroxypalmitoyl-[acyl-carrier protein] hydro-lyase (EC 4.2.1.59, 4.2.1.58, 4.2.1.60, 4.2.1.61), no gene assigned.
- (R)-3-hydroxy-cis-dodec-5-enoyl-[acyl-carrier protein] → H2O + trans-3-cis-5-dodecenoyl-[acyl-carrier protein] in the cytosol. 3-hydroxyacyl-[acyl-carrier-protein] dehydratase (n-C12:1) (EC 4.2.1.59, 4.2.1.58, 4.2.1.60, 4.2.1.61), no gene assigned.
- (R)-3-hydroxy-cis-myristol-7-eoyl-[acyl-carrier protein] → H2O + trans-3-cis-7-myristoleoyl-[acyl-carrier protein] in the cytosol. 3-hydroxyacyl-[acyl-carrier-protein] dehydratase (n-C14:1) (EC 4.2.1.59, 4.2.1.58, 4.2.1.60, 4.2.1.61), no gene assigned.
- (R)-3-hydroxy-cis-palm-9-eoyl-[acyl-carrier protein] → H2O + trans-3-cis-9-palmitoleoyl-[acyl-carrier protein] in the cytosol. 3-hydroxyacyl-[acyl-carrier-protein] dehydratase (n-C16:1) (EC 4.2.1.59, 4.2.1.58, 4.2.1.60, 4.2.1.61), no gene assigned.
- R-3-Hydroxyoctadecanoyl-acyl-carrierprotein- → H2O + trans-octadec-2-enoyl-[acyl-carrier protein] in the cytosol. 3-hydroxyacyl-[acyl-carrier-protein] dehydratase (n-C18:0) (EC 4.2.1.59, 4.2.1.58, 4.2.1.60, 4.2.1.61), no gene assigned.
- (R)-3-hydroxy-cis-vacc-11-enoyl-[acyl-carrier protein] → H2O + trans-3-cis-11-vacceoyl-[acyl-carrier protein] in the cytosol. 3-hydroxyacyl-[acyl-carrier-protein] dehydratase (n-C18:1) (EC 4.2.1.59, 4.2.1.58, 4.2.1.60, 4.2.1.61), no gene assigned.
- H+ + Malonyl-acyl-carrierprotein- + cis-dec-3-enoyl-[acyl-carrier protein] → CO2 + ACP + 3-oxo-cis-dodec-5-enoyl-[acyl-carrier protein] in the cytosol. 3-oxoacyl-[acyl-carrier-protein] synthase (n-C12:1) (EC 2.3.1.179, 2.3.1.41), encoded by k141_244_6920_8146.
- H+ + Malonyl-acyl-carrierprotein- + cis-dodec-5-enoyl-[acyl-carrier protein] → CO2 + ACP + 3-oxo-cis-myristol-7-eoyl-[acyl-carrier protein] in the cytosol. 3-oxoacyl-[acyl-carrier-protein] synthase (n-C14:1) (EC 2.3.1.179, 2.3.1.41), encoded by k141_244_6920_8146.
- H+ + Malonyl-acyl-carrierprotein- + Tetradecenoyl-ACP → CO2 + ACP + 3-oxo-cis-palm-9-eoyl-[acyl-carrier protein] in the cytosol. 3-oxoacyl-[acyl-carrier-protein] synthase (n-C16:1) (EC 2.3.1.179, 2.3.1.41), encoded by k141_244_6920_8146.
- H+ + Malonyl-acyl-carrierprotein- + Hexadecenoyl-ACP → CO2 + ACP + 3-oxo-cis-vacc-11-enoyl-[acyl-carrier protein] in the cytosol. 3-oxoacyl-[acyl-carrier-protein] synthase (n-C18:1) (EC 2.3.1.179, 2.3.1.41), encoded by k141_244_6920_8146.
- H2O + Decanoyl-ACP → H+ + ACP + Decanoate in the cytosol. fatty-acyl-ACP hydrolase (EC 3.1.2.14), no gene assigned.
- ATP + CoA + Decanoate → PPi + H+ + AMP + Decanoyl-CoA in the cytosol. fatty-acid--CoA ligase (decanoate), peroxisomal (EC 6.2.1.3), no gene assigned.
- H2O + Myristoyl-ACP → H+ + ACP + Myristic acid in the cytosol. fatty-acyl-ACP hydrolase (EC 3.1.2.14), no gene assigned.
- ATP + CoA + Myristic acid → PPi + H+ + AMP + Myristoyl-CoA in the cytosol. acyl-coenzyme A ligase (EC 6.2.1.3), no gene assigned.
- ATP [cytosol] + CoA [cytosol] + H+ [extracellular space] + Decanoate [extracellular space] → PPi [cytosol] + 2 H+ [cytosol] + AMP [cytosol] + Decanoyl-CoA [cytosol]. fatty-acid-CoA ligase (decanoate transport via vectoral Co-A coupling) (EC 6.2.1.3), no gene assigned.
- ATP [cytosol] + CoA [cytosol] + H+ [extracellular space] + ddca [extracellular space] → PPi [cytosol] + 2 H+ [cytosol] + AMP [cytosol] + Lauroyl-CoA [cytosol]. fatty-acid-CoA ligase (dodecanoate transport via vectoral Co-A coupling) (EC 6.2.1.3), no gene assigned.
- ATP [cytosol] + CoA [cytosol] + H+ [extracellular space] + Myristic acid [extracellular space] → PPi [cytosol] + 2 H+ [cytosol] + AMP [cytosol] + Myristoyl-CoA [cytosol]. fatty-acid-CoA ligase (tetradecanoate transport via vectoral Co-A coupling) (EC 6.2.1.3), no gene assigned.
- ATP [cytosol] + CoA [cytosol] + H+ [extracellular space] + tetradecenoate [extracellular space] → PPi [cytosol] + H+ [cytosol] + AMP [cytosol] + Tetradecenoyl-CoA [cytosol]. fatty-acid-CoA ligase (tetradecenoate transport via vectoral Co-A coupling) (EC 6.2.1.3), no gene assigned.
- ATP [cytosol] + CoA [cytosol] + H+ [extracellular space] + Palmitate [extracellular space] → PPi [cytosol] + 2 H+ [cytosol] + AMP [cytosol] + Palmitoyl-CoA [cytosol]. fatty-acid-CoA ligase (hexadecanoate transport via vectoral Co-A coupling) (EC 6.2.1.3), no gene assigned.
- ATP [cytosol] + CoA [cytosol] + H+ [extracellular space] + hexadecenoate [extracellular space] → PPi [cytosol] + H+ [cytosol] + AMP [cytosol] + Hexadecenoyl-CoA [cytosol]. fatty-acid-CoA ligase (hexadecenoate transport via vectoral Co-A coupling) (EC 6.2.1.3), no gene assigned.
- ATP [cytosol] + CoA [cytosol] + H+ [extracellular space] + ocdca [extracellular space] → PPi [cytosol] + 2 H+ [cytosol] + AMP [cytosol] + strcoa [cytosol]. fatty-acid-CoA ligase (octadecanoate transport via vectoral Co-A coupling) (EC 6.2.1.3), no gene assigned.
- ATP [cytosol] + CoA [cytosol] + H+ [extracellular space] + octadecenoate [extracellular space] → PPi [cytosol] + H+ [cytosol] + AMP [cytosol] + Octadecenoyl-CoA [cytosol]. fatty-acid-CoA ligase (octadecenoate transport via vectoral Co-A coupling) (EC 6.2.1.3), no gene assigned.
- ATP [cytosol] + CoA [cytosol] + H+ [extracellular space] + Hexanoate [extracellular space] → PPi [cytosol] + 2 H+ [cytosol] + AMP [cytosol] + Hexanoyl-CoA [cytosol]. fatty-acid-CoA ligase (hexanoate transport via vectoral Co-A coupling) (EC 6.2.1.3), no gene assigned.
- ATP [cytosol] + CoA [cytosol] + H+ [extracellular space] + octanoate [extracellular space] → PPi [cytosol] + 2 H+ [cytosol] + AMP [cytosol] + Octanoyl-CoA [cytosol]. fatty-acid-CoA ligase (octanoate transport via vectoral Co-A coupling) (EC 6.2.1.3), no gene assigned.
- ATP + CoA + octadecynoate → PPi + AMP + Octadecynoyl-CoA in the cytosol. fatty-acid--CoA ligase (octadecynoate) (EC 6.2.1.3), no gene assigned.
- H2O + Octadecanoyl-ACP → H+ + ACP + ocdca in the cytosol. fatty-acyl-ACP hydrolase (EC 3.1.2.14), no gene assigned.
- ATP + CoA + ocdca → PPi + H+ + AMP + strcoa in the cytosol. acyl-coenzyme A ligase (EC 6.2.1.3), no gene assigned.
- ATP + CoA + Fatty acid (Iso-C16:1) ⇌ PPi + H+ + AMP + Iso-C16:1 CoA in the cytosol. fatty-acid--CoA ligase (Iso-C16:1) (EC 6.2.1.3), no gene assigned.
- ATP + CoA + Fatty acid (Anteiso-C17:1) ⇌ PPi + H+ + AMP + Anteiso-C17:1 CoA in the cytosol. fatty-acid--CoA ligase (anteiso-C17:1) (EC 6.2.1.3), no gene assigned.
- ATP + CoA + Fatty acid (Iso-C17:1) ⇌ PPi + H+ + AMP + Iso-C17:1 CoA in the cytosol. fatty-acid--CoA ligase (Iso-C17:1) (EC 6.2.1.3), no gene assigned.
- ATP + CoA + fa1 → PPi + AMP + Iso-C14:0 CoA in the cytosol. fatty-acid--CoA ligase (Iso-C14:0) (EC 6.2.1.3), no gene assigned.
- ATP + CoA + fa4 → PPi + AMP + Anteiso-C15:0 CoA in the cytosol. fatty-acid--CoA ligase (anteiso-C15:0) (EC 6.2.1.3), no gene assigned.
- ATP + CoA + fa3 → PPi + AMP + Iso-C15:0 CoA in the cytosol. fatty-acid--CoA ligase (Iso-C15:0) (EC 6.2.1.3), no gene assigned.
- ATP + CoA + fa6 → PPi + AMP + Iso-C16:0 CoA in the cytosol. fatty-acid--CoA ligase (Iso-C16:0) (EC 6.2.1.3), no gene assigned.
- ATP + CoA + fa11 → PPi + AMP + Iso-C17:0 CoA in the cytosol. fatty-acid--CoA ligase (Iso-C17:0) (EC 6.2.1.3), no gene assigned.
- ATP + CoA + Oleate → PPi + H+ + AMP + cis-octadec-9-enoyl-coa in the cytosol. acyl coa transferase (c18:1(c9)) (EC 6.2.1.3), no gene assigned.
- 12 H+ + 8 NADPH + 4 Malonyl-acyl-carrierprotein- + Iso-C6:0 ACP → 4 H2O + 4 CO2 + 8 NADP + 4 ACP + Iso-C14:0 ACP in the cytosol. b-ketoacyl synthetase (Iso-C14:0) (EC 2.3.1.179, 2.3.1.41), encoded by k141_244_6920_8146.
- 12 H+ + 8 NADPH + 4 Malonyl-acyl-carrierprotein- + Iso-C7:0 ACP → 4 H2O + 4 CO2 + 8 NADP + 4 ACP + iso-C15:0 ACP in the cytosol. b-ketoacyl synthetase (Iso-C15:0) (EC 2.3.1.179, 2.3.1.41), encoded by k141_244_6920_8146.
- 15 H+ + 10 NADPH + 5 Malonyl-acyl-carrierprotein- + Fatty Acid (n-C5:0 ACP) → 5 H2O + 5 CO2 + 10 NADP + 5 ACP + pentadecanoyl-ACP (n-C15:0ACP) in the cytosol. b-ketoacyl synthetase (C15:0) (EC 2.3.1.179, 2.3.1.41), encoded by k141_244_6920_8146.
- 15 H+ + 10 NADPH + 5 Malonyl-acyl-carrierprotein- + Iso-C6:0 ACP → 5 H2O + 5 CO2 + 10 NADP + 5 ACP + Iso-C16:0 ACP in the cytosol. b-ketoacyl synthetase (Iso-C16:0) (EC 2.3.1.179, 2.3.1.41), encoded by k141_244_6920_8146.
- 18 H+ + 12 NADPH + 6 Malonyl-acyl-carrierprotein- + Fatty Acid (n-C5:0 ACP) → 6 H2O + 6 CO2 + 12 NADP + 6 ACP + heptadecanoyl-ACP (n-C17:0ACP) in the cytosol. b-ketoacyl synthetase (C17:0) (EC 2.3.1.179, 2.3.1.41), encoded by k141_244_6920_8146.
- H+ + Malonyl-acyl-carrierprotein- → CO2 + Acetyl-ACP in the cytosol. MALONYL-ACPDECARBOX-RXN (EC 2.3.1.179, 2.3.1.41), encoded by k141_244_6920_8146.
- H+ + Malonyl-acyl-carrierprotein- + Acetyl-ACP → CO2 + Acetoacetyl-ACP + ACP in the cytosol. Acyl-[acyl-carrier-protein]:malonyl-[acyl-carrier-protein] C-acyltransferase (decarboxylating) (EC 2.3.1.179, 2.3.1.41), encoded by k141_244_6061_6792 or k141_342_10596_9121 or k141_244_6920_8146 or k141_244_4059_4934.
- H2O + Stearoyl-[acyl-carrier protein] → H+ + ACP + ocdca in the cytosol. RXN-9548 (EC 3.1.2.14), no gene assigned.

Genes: k141_244_6061_6792, k141_342_10596_9121, k141_244_6920_8146, k141_244_4059_4934, k141_147_5744_4989, k141_215_6390_8156

Subsystem: PWY-8279